Cofactor and Prosthetic Group Biosynthesis in Escherichia coli (genome 562.19642) (part 2 of 2)
Subsystem of BiGGr 562_19642, a genome-scale metabolic model of Escherichia coli (genome 562.19642). It holds 221 reactions and 187 genes.
The model file names no subsystems; reactions are grouped by the subsystem or pathway that their identifiers have in BiGG, VMH, KEGG or MetaCyc, so a group may be only a fragment of its pathway.

- NAD(1-) + pyridoxine 5'-phosphate(2-) => hydron + NADH(2-) + pyridoxal 5'-phosphate(2-) in the cytosol. pyridoxine 5'-phosphate oxidase (anaerboic, no gene assigned.
- 1,4-dihydroxy-2-naphthoate + hydron + all-trans-octaprenyl diphosphate(3-) => 2-demethylmenaquinol-8 + CO2 + diphosphate(3-) in the cytosol. 1,4-dihydroxy-2-naphthoate octaprenyltransferase (EC 2.5.1.74), encoded by KEBJDGKG_04176.
- 2-demethylmenaquinol-8 + (S)-S-adenosyl-L-methionine => S-adenosyl-L-homocysteine zwitterion + hydron + menaquinol-8 in the cytosol. S-adenosylmethione:2-demthylmenaquinole methyltransferase (menaquinone 8) (EC 2.1.1.163), encoded by KEBJDGKG_04070.
- FAD + hydron + NADPH(4-) => FADH2(2-) + NADP(3-) in the cytosol. FAD reductase, encoded by KEBJDGKG_02975 and KEBJDGKG_02974.
- IscU with two bound [2Fe-2S] clusters + FADH2(2-) + 2 hydron => FAD + IscU with bound [4Fe-4S] cluster in the cytosol. ISC [4Fe-4S] Reduction, encoded by KEBJDGKG_02635.
- IscU with bound [4Fe-4S] cluster + 4 hydron => tetra-mu3-sulfido-tetrairon(2+) + IscU scaffold protein in the cytosol. ISC [4Fe-4S] Transfer, encoded by KEBJDGKG_02635 and KEBJDGKG_02634.
- 2 tetra-mu3-sulfido-tetrairon(2+) + hydrogen peroxide + 2 hydron => 2 [3Fe-4S] damaged iron-sulfur cluster + 2 iron(3+) + 2 H2O in the cytosol. Iron-sulfur cluster damage (peroxide, spontaneous), spontaneous (no gene).
- [3Fe-4S] damaged iron-sulfur cluster + iron(2+) => tetra-mu3-sulfido-tetrairon(2+) in the cytosol. Iron-sulfur cluster repair, encoded by KEBJDGKG_04470.
- 2 tetra-mu3-sulfido-tetrairon(2+) + 2 hydron + 2 nitric oxide => 2 [3Fe-4S] damaged iron-sulfur cluster + 2 iron(3+) + H2O + dinitrogen oxide in the cytosol. Iron-sulfur cluster damage (nitrous oxide, spontaneous), spontaneous (no gene).
- [2Fe-1S] desulfurated iron-sulfur cluster + IscS with bound sulfur + IscU scaffold protein => IscS sulfur acceptor protein + IscU with bound [2Fe-2S] cluster + 4 hydron in the cytosol. ISC [2Fe-2S] regeneration, encoded by KEBJDGKG_02635 and KEBJDGKG_02636.
- IscU with bound [2Fe-2S] cluster + 4 hydron => di-mu-sulfido-diiron(2+) + IscU scaffold protein in the cytosol. ISC [2Fe-2S] Transfer, encoded by KEBJDGKG_02635 and KEBJDGKG_02634.
- 2 IscS with bound sulfur + IscU with bound [2Fe-2S] cluster + FADH2(2-) + 2 iron(2+) => FAD + 2 IscS sulfur acceptor protein + IscU with two bound [2Fe-2S] clusters + 6 hydron in the cytosol. ISC [2Fe-2S] Synthesis II, encoded by KEBJDGKG_02636 and KEBJDGKG_02635.
- Malonyl-[acyl-carrier protein] + hydron + malonyl-CoA methyl ester(4-) => 3-Oxo-glutaryl-[acyl-carrier protein] methyl ester + CO2 + coenzyme A(4-) in the cytosol. 3-Oxo-glutaryl-[ACP] methyl ester synthase, encoded by KEBJDGKG_01162.
- 3-Oxo-glutaryl-[acyl-carrier protein] methyl ester + hydron + NADPH(4-) => 3-Hydroxyglutaryl-[acyl-carrier protein] methyl ester + NADP(3-) in the cytosol. 3-Oxo-glutaryl-[ACP] methyl ester reductase, encoded by KEBJDGKG_01164.
- 3-Hydroxyglutaryl-[acyl-carrier protein] methyl ester => Enoylglutaryl-[acyl-carrier protein] methyl ester + H2O in the cytosol. 3-Oxo-glutaryl-[ACP] methyl ester dehydratase, encoded by KEBJDGKG_00175.
- Enoylglutaryl-[acyl-carrier protein] methyl ester + hydron + NADPH(4-) => Glutaryl-[acyl-carrier protein] methyl ester + NADP(3-) in the cytosol. Enoylglutaryl-[ACP] methyl ester reductase, encoded by KEBJDGKG_01343.
- Glutaryl-[acyl-carrier protein] methyl ester + Malonyl-[acyl-carrier protein] + hydron => Acyl carrier protein + 3-Oxo-pimeloyl-[acyl-carrier protein] methyl ester + CO2 in the cytosol. 3-Oxo-pimeloyl-[ACP] methyl ester synthase, encoded by KEBJDGKG_02429.
- 3-Oxo-pimeloyl-[acyl-carrier protein] methyl ester + hydron + NADPH(4-) => 3-Hydroxypimeloyl-[acyl-carrier protein] methyl ester + NADP(3-) in the cytosol. 3-Oxo-pimeloyl-[ACP] methyl ester reductase, encoded by KEBJDGKG_01164.
- 3-Hydroxypimeloyl-[acyl-carrier protein] methyl ester => Enoylpimeloyl-[acyl-carrier protein] methyl ester + H2O in the cytosol. 3-Oxo-pimeloyl-[ACP] methyl ester dehydratase, encoded by KEBJDGKG_00175.
- Enoylpimeloyl-[acyl-carrier protein] methyl ester + hydron + NADPH(4-) => Pimeloyl-[acyl-carrier protein] methyl ester + NADP(3-) in the cytosol. Enoylpimeloyl-[ACP] methyl ester reductase, encoded by KEBJDGKG_01343.
- Pimeloyl-[acyl-carrier protein] methyl ester + H2O => Pimeloyl-[acyl-carrier protein] + methanol in the cytosol. Pimeloyl-[ACP] methyl ester esterase, encoded by KEBJDGKG_03627.
- Pimeloyl-[acyl-carrier protein] + L-alanine => (8S)-8-amino-7-oxononanoic acid zwitterion + Acyl carrier protein + CO2 in the cytosol. 8-amino-7-oxononanoate synthase, encoded by KEBJDGKG_00743.
- (8S)-8-amino-7-oxononanoic acid zwitterion + (S)-S-adenosyl-L-methionine <=> S-adenosyl-4-methylthio-2-oxobutanoate + (7R,8S)-7,8-diammoniononanoate in the cytosol. adenosylmethionine-8-amino-7-oxononanoate transaminase (EC 2.6.1.62), encoded by KEBJDGKG_00741.
- ATP(4-) + CO2 + (7R,8S)-7,8-diammoniononanoate => ADP(3-) + (4R,5S)-dethiobiotin(1-) + 3 hydron + phosphate in the cytosol. dethiobiotin synthase (EC 6.3.3.3), encoded by KEBJDGKG_00745.
- 3 hydron + 2 NADPH(4-) + 7-cyano-7-deazaguanine => 2 NADP(3-) + 7-ammoniomethyl-7-deazaguanine in the cytosol. 7-cyano-7-deazaguanine reductase (EC 1.7.1.13), encoded by KEBJDGKG_04420.
- 5,6,7,8-tetrahydropterin-6-carboxylate + hydron => 7-carboxylato-7-deazaguanine + ammonium in the cytosol. 7-deaza-7-carboxyguanine synthase (EC 4.3.99.3), no gene assigned.
- ATP(4-) + 7-carboxylato-7-deazaguanine + ammonium => ADP(3-) + H2O + hydron + phosphate + 7-cyano-7-deazaguanine in the cytosol. 7-cyano-7-carbaguanine synthase (EC 6.3.4.20), encoded by KEBJDGKG_00441.
- 7,8-dihydromonapterin + hydron + NADPH(4-) => NADP(3-) + tetrahydromonapterin in the cytosol. Dihydromonapterin reductase, encoded by KEBJDGKG_01664.
- Octanoyl-ACP (n-C8:0ACP) + hydron => Acyl carrier protein + Octanoate (protein bound) in the cytosol. Lipoyl(octanoyl) transferase, encoded by KEBJDGKG_00603.
- 2-oxoglutarate(2-) + hydron + isochorismate(2-) => (1R,2S,5S,6S)-2-(3-carboxylatopropanoyl)-5-[(1-carboxylatovinyl)oxy]-6-hydroxycyclohex-3-ene-1-carboxylate + CO2 in the cytosol. 2-succinyl-5-enolpyruvyl-6-hydroxy-3-cyclohexene-1-carboxylate synthase (EC 2.2.1.9), encoded by KEBJDGKG_02319.
- (1R,2S,5S,6S)-2-(3-carboxylatopropanoyl)-5-[(1-carboxylatovinyl)oxy]-6-hydroxycyclohex-3-ene-1-carboxylate => (1R,6R)-2-(3-carboxylatopropanoyl)-6-hydroxycyclohexa-2,4-diene-1-carboxylate + pyruvate in the cytosol. 2-succinyl-6-hydroxy-2,4-cyclohexadiene 1-carboxylate synthase (EC 4.2.99.20), encoded by KEBJDGKG_02318.
- (1R,6R)-2-(3-carboxylatopropanoyl)-6-hydroxycyclohexa-2,4-diene-1-carboxylate => H2O + 2-succinatobenzoate in the cytosol. O-succinylbenzoate-CoA synthase (EC 4.2.1.113), encoded by KEBJDGKG_02316.
- ATP(4-) + coenzyme A(4-) + 2-succinatobenzoate => adenosine 5'-monophosphate(2-) + diphosphate(3-) + 4-(2-carboxyphenyl)-4-oxobutanoyl-CoA(5-) in the cytosol. o-succinylbenzoate-CoA ligase (EC 6.2.1.26), encoded by KEBJDGKG_02315.
- hydron + 4-(2-carboxyphenyl)-4-oxobutanoyl-CoA(5-) => 1,4-dihydroxy-2-naphthoyl-CoA(4-) + H2O in the cytosol. 1,4-dihydroxy-2-napthoyl-CoA synthase, encoded by KEBJDGKG_02317.
- 1,4-dihydroxy-2-naphthoyl-CoA(4-) + H2O => coenzyme A(4-) + 1,4-dihydroxy-2-naphthoate + hydron in the cytosol. 1,4-dihydroxy-2-napthoyl-CoA thioesterase, encoded by KEBJDGKG_01747.
- IscS with bound sulfur + ATP(4-) + dehydroglycinate + 1-deoxy-D-xylulose 5-phosphate(2-) + hydron + NADPH(4-) => 4-methyl-5-(2-phosphonatooxyethyl)thiazole(2-) + IscS sulfur acceptor protein + adenosine 5'-monophosphate(2-) + CO2 + 2 H2O + NADP(3-) + diphosphate(3-) in the cytosol. Thiazole phosphate synthesis, encoded by KEBJDGKG_00417 and KEBJDGKG_04240 and KEBJDGKG_02636 and KEBJDGKG_04243 and KEBJDGKG_04242.
- 5-methoxy-2-methyl-3-octaprenylhydroquinone + hydron + NADPH(4-) + dioxygen => 3-demethylubiquinol-8 + H2O + NADP(3-) in the cytosol. 2-Octaprenyl-3-methyl-6-methoxy-1,4-benzoquinol hydroxylase (NADPHl), encoded by KEBJDGKG_00635.
- 2-octaprenylphenol + hydron + NADPH(4-) + dioxygen => 3-(all-trans-octaprenyl)benzene-1,2-diol + H2O + NADP(3-) in the cytosol. 2-Octaprenylphenol hydroxylase (NADPH), encoded by KEBJDGKG_03121.
- ATP(4-) + hydron + octanoate => Octanoate (protein bound) + adenosine 5'-monophosphate(2-) + diphosphate(3-) in the cytosol. Octanoate non-lipoylated apo domain ligase, encoded by KEBJDGKG_04615.
- L-alanine + pyridoxal 5'-phosphate(2-) => pyridoxamine 5'-phosphate(1-) + pyruvate in the cytosol. alanine transaminase, encoded by KEBJDGKG_00887 or KEBJDGKG_02657.
- H2O + dioxygen + pyridoxamine 5'-phosphate(1-) => hydrogen peroxide + ammonium + pyridoxal 5'-phosphate(2-) in the cytosol. pyridoxamine 5'-phosphate oxidase (EC 1.4.3.5), encoded by KEBJDGKG_01698.
- D-alanine + pyridoxal 5'-phosphate(2-) => pyridoxamine 5'-phosphate(1-) + pyruvate in the cytosol. D-alanine transaminase, encoded by KEBJDGKG_02657 or KEBJDGKG_00887.
- H2O + pyridoxamine 5'-phosphate(1-) => phosphate + pyridoxaminium(1+) in the cytosol. hypothetical enyme (EC 3.1.3.74), no gene assigned.
- ATP(4-) + pyridoxaminium(1+) => ADP(3-) + hydron + pyridoxamine 5'-phosphate(1-) in the cytosol. pyridoxamine kinase, encoded by KEBJDGKG_02509.
- H2O + pyridoxal 5'-phosphate(2-) => phosphate + pyridoxal in the cytosol. Pyridoxal 5-phosphate phosphatase (EC 3.1.3.74), encoded by KEBJDGKG_00443 or KEBJDGKG_04063 or KEBJDGKG_00733 or KEBJDGKG_00644.
- ATP(4-) + pyridoxal => ADP(3-) + hydron + pyridoxal 5'-phosphate(2-) in the cytosol. pyridoxal kinase, encoded by KEBJDGKG_02509 or KEBJDGKG_01696.
- 5-amino-1-(5-phospho-D-ribosyl)imidazole + H2O + NAD(1-) => 4-amino-2-methyl-5-phosphonatooxymethylpyrimidine(2-) + 2 formate + 3 hydron + NADH(2-) in the cytosol. 4-amino-2-methyl-5-phosphomethylpyrimidine synthetase, encoded by KEBJDGKG_04245.
- 4-amino-2-methyl-5-phosphonatooxymethylpyrimidine(2-) + ATP(4-) => 4-amino-2-methyl-5-diphosphonatooxymethylpyrimidine(3-) + ADP(3-) in the cytosol. phosphomethylpyrimidine kinase (EC 2.7.4.7), encoded by KEBJDGKG_02167.
- 4-amino-2-methyl-5-diphosphonatooxymethylpyrimidine(3-) + H2O => 4-amino-2-methyl-5-phosphonatooxymethylpyrimidine(2-) + hydron + phosphate in the cytosol. 2-Methyl-4-amino-5-hydroxymethylpyrimidine diphosphatase, encoded by KEBJDGKG_00443 or KEBJDGKG_01205.
- H2O + pyridoxine 5'-phosphate(2-) => phosphate + pyridoxine in the cytosol. Pyridoxine 5-phosphate phosphatase (EC 3.1.3.74), encoded by KEBJDGKG_00733.
- ATP(4-) + pyridoxine => ADP(3-) + hydron + pyridoxine 5'-phosphate(2-) in the cytosol. pyridoxine kinase (EC 2.7.1.35), encoded by KEBJDGKG_02509.
- dioxygen + pyridoxine 5'-phosphate(2-) => hydrogen peroxide + pyridoxal 5'-phosphate(2-) in the cytosol. pyridoxine 5'-phosphate oxidase (EC 1.4.3.5), encoded by KEBJDGKG_01698.
- L-glutamate(1-) + (R)-3-hydroxy-2-oxo-4-(phosphonatoooxy)butanoate <=> 2-oxoglutarate(2-) + 4-(phosphonatooxy)-L-threonine(2-) in the cytosol. O-Phospho-4-hydroxy-L-threonine:2-oxoglutarate aminotransferase (EC 2.6.1.52), encoded by KEBJDGKG_00924.
- H2O + nicotinamide => nicotinate + ammonium in the cytosol. nicotinamidase (EC 3.5.1.19), encoded by KEBJDGKG_01830.
- ATP(4-) + H2O + nicotinate + 5-O-phosphonato-alpha-D-ribofuranosyl diphosphate(5-) => ADP(3-) + nicotinate D-ribonucleotide(2-) + phosphate + diphosphate(3-) in the cytosol. nicotinic acid mononucleotide pyrophosphorylase (EC 6.3.4.21), encoded by KEBJDGKG_00948.
- ATP(4-) + (R)-pantothenate => (R)-4'-phosphonatopantothenate(3-) + ADP(3-) + hydron in the cytosol. pantothenate kinase (EC 2.7.1.33), encoded by KEBJDGKG_04225.
- (R)-4'-phosphonatopantothenate(3-) + CTP(4-) + L-cysteine zwitterion => N-[(R)-4-phosphonatopantothenoyl]-L-cysteinate(3-) + cytidine 5'-monophosphate(2-) + hydron + diphosphate(3-) in the cytosol. phosphopantothenate-cysteine ligase, encoded by KEBJDGKG_03870.
- SufSE sulfur acceptor complex + L-cysteine zwitterion => SufSE with bound sulfur + L-alanine in the cytosol. SUF Cysteine desulfuration, encoded by KEBJDGKG_01741 and KEBJDGKG_01740.
- ATP(4-) + L-cysteine zwitterion + 1-deoxy-D-xylulose 5-phosphate(2-) + L-tyrosine => p-hydroxybenzyl alcohol + 4-methyl-5-(2-phosphonatooxyethyl)thiazole(2-) + L-alanine + adenosine 5'-monophosphate(2-) + CO2 + H2O + hydron + diphosphate(3-) in the cytosol. thiazole phosphate synthesis, encoded by KEBJDGKG_03338.
- ATP(4-) + 3'-dephospho-CoA(2-) => 2'-(5-triphosphoribosyl)-3'-dephospho-CoA(6-) + adenine in the cytosol. triphosphoribosyl-dephospho-CoA synthase (EC 2.4.2.52), encoded by KEBJDGKG_00587.
- ATP(4-) + thiamine(1+) monophosphate(2-) => ADP(3-) + thiamine(1+) diphosphate(3-) in the cytosol. thiamine-phosphate kinase (EC 2.7.4.16), encoded by KEBJDGKG_00411.
- H2O + thiamine(1+) diphosphate(3-) => hydron + phosphate + thiamine(1+) monophosphate(2-) in the cytosol. thiamin pyrophosphatase (EC 3.6.1, 3.6.1.-, 3.6.1.15), encoded by KEBJDGKG_01205.
- 4-amino-5-hydroxymethyl-2-methylpyrimidine + ATP(4-) => 4-amino-2-methyl-5-phosphonatooxymethylpyrimidine(2-) + ADP(3-) + hydron in the cytosol. hydroxymethylpyrimidine kinase (ATP) (EC 2.7.1.49), encoded by KEBJDGKG_02167 or KEBJDGKG_02509.
- chorismate(2-) <=> isochorismate(2-) in the cytosol. isochorismate synthase (EC 5.4.4.2), encoded by KEBJDGKG_02320.
- H2O + isochorismate(2-) => 2,3-dihydroxy-2,3-dihydrobenzoate + pyruvate in the cytosol. isochorismatase (EC 3.3.2.1), encoded by KEBJDGKG_00568.
- chorismate(2-) => isochorismate(2-) in the cytosol. isochorismate synthase, encoded by KEBJDGKG_00566.
- chorismate(2-) + L-glutamine => 4-amino-4-deoxychorismate(1-) + L-glutamate(1-) in the cytosol. 4-amino-4-deoxychorismate synthase (EC 2.6.1.85), encoded by KEBJDGKG_01867 and KEBJDGKG_03574.
- 4-amino-4-deoxychorismate(1-) => 4-aminobenzoate + hydron + pyruvate in the cytosol. 4-aminobenzoate synthase (EC 4.1.3.38), encoded by KEBJDGKG_01167 or KEBJDGKG_04294.
- (2-amino-4-hydroxy-7,8-dihydropteridin-6-yl)methyl diphosphate(3-) + 4-aminobenzoate => 7,8-dihydropteroate + diphosphate(3-) in the cytosol. dihydropteroate synthase (EC 2.5.1.15), encoded by KEBJDGKG_03410.
- ATP(4-) + 7,8-dihydropteroate + L-glutamate(1-) => ADP(3-) + dihydrofolate(2-) + hydron + phosphate in the cytosol. dihydrofolate synthase (EC 6.3.2.12, 6.3.2.17), encoded by KEBJDGKG_02366.
- N-(4-aminobenzoyl)-L-glutamate + H2O <=> 4-aminobenzoate + L-glutamate(1-) in the cytosol. p-aminobenzoyl-glutamate hydrolase, encoded by KEBJDGKG_01392 and KEBJDGKG_01393.
- ATP(4-) + L-cysteine zwitterion + L-glutamate(1-) => ADP(3-) + L-gamma-glutamyl-L-cysteinate(1-) + hydron + phosphate in the cytosol. gamma-glutamylcysteine synthetase (EC 6.3.2.2), encoded by KEBJDGKG_02892.
- ATP(4-) + L-gamma-glutamyl-L-cysteinate(1-) + glycine => ADP(3-) + glutathionate(1-) + hydron + phosphate in the cytosol. glutathione synthetase (EC 6.3.2.3), encoded by KEBJDGKG_03164.
- 5-(2-hydroxyethyl)-4-methylthiazole + ATP(4-) => 4-methyl-5-(2-phosphonatooxyethyl)thiazole(2-) + ADP(3-) + hydron in the cytosol. hydroxyethylthiazole kinase, encoded by KEBJDGKG_02168.
- ATP(4-) + deamido-NAD(2-) + ammonium => adenosine 5'-monophosphate(2-) + hydron + NAD(1-) + diphosphate(3-) in the cytosol. NAD synthase (nh3) (EC 6.3.1.5, 6.3.5.1), encoded by KEBJDGKG_01802.
- ATP(4-) + 1-deoxy-D-xylulose => ADP(3-) + 1-deoxy-D-xylulose 5-phosphate(2-) + hydron in the cytosol. 1-Deoxy-D-xylulose kinase (EC 2.7.1), encoded by KEBJDGKG_03788.
- 3-methyl-2-oxobutanoate + H2O + (6R)-5,10-methylenetetrahydrofolate(2-) => 2-dehydropantoate + (6S)-5,6,7,8-tetrahydrofolate(2-) in the cytosol. 3-methyl-2-oxobutanoate hydroxymethyltransferase (EC 2.1.2.11), encoded by KEBJDGKG_00130.
- ATP(4-) + thiamine(1+) => ADP(3-) + hydron + thiamine(1+) monophosphate(2-) in the cytosol. thiamine kinase (EC 2.7.1.89), encoded by KEBJDGKG_01177.
- chorismate(2-) => 4-hydroxybenzoate + pyruvate in the cytosol. Chorismate pyruvate lyase (EC 4.1.3.40), encoded by KEBJDGKG_04294 or KEBJDGKG_01167.
- L-aspartate(1-) + ubiquinone-8 => hydron + iminoaspartate + ubiquinol-8 in the cytosol. L-aspartate oxidase, encoded by KEBJDGKG_02680.
- glycerone phosphate(2-) + iminoaspartate => 2 H2O + phosphate + quinolinate(2-) in the cytosol. quinolinate synthase (EC 2.5.1.72), encoded by KEBJDGKG_00717.
- L-aspartate(1-) + fumarate(2-) => hydron + iminoaspartate + succinate(2-) in the cytosol. L-aspartate oxidase (EC 1.5.99), encoded by KEBJDGKG_02680.
- L-aspartate(1-) + menaquinone-8 => hydron + iminoaspartate + menaquinol-8 in the cytosol. L-aspartate oxidase, encoded by KEBJDGKG_02680.
- L-aspartate(1-) + dioxygen => hydrogen peroxide + hydron + iminoaspartate in the cytosol. L-aspartate oxidase (EC 1.4.3.16), encoded by KEBJDGKG_02680.
- N-(2,3-dihydroxybenzoyl)-L-serinate + H2O => 2,3-dihydroxybenzoate + L-serine in the cytosol. 2,3-dihydroxybenzoylserine hydrolase, no gene assigned.
- glutathionate(1-) + H2O => L-cysteinylglycine zwitterion + L-glutamate(1-) in the periplasm. glutathione hydralase (periplasmic) (EC 3.4.19, 3.4.19.13), encoded by KEBJDGKG_03663.
- (S)-S-adenosyl-L-methionine + malonyl-CoA(5-) => S-adenosyl-L-homocysteine zwitterion + malonyl-CoA methyl ester(4-) in the cytosol. Malonyl-CoA methyltransferase, encoded by KEBJDGKG_00744.
- ATP(4-) + (R)-lipoic acid => Lipoyl-AMP + diphosphate(3-) in the cytosol. Lipoate-ATP adenylate transferase, encoded by KEBJDGKG_04615.
- Lipoyl-AMP => Lipoate (protein bound) + adenosine 5'-monophosphate(2-) in the cytosol. Lipoyl-adenylate protein ligase, encoded by KEBJDGKG_04615.
- (S)-S-adenosyl-L-methionine + NADPH(4-) + L-tyrosine => 5'-deoxyadenosine + dehydroglycinate + hydron + L-methionine + NADP(3-) + p-cresol in the cytosol. tyrosine lyase (EC 4.1.99.19), encoded by KEBJDGKG_04241.
- (S)-S-adenosyl-L-methionine + prephenate(2-) => S-adenosyl-S-carboxymethyl-L-homocysteine dizwitterion + H2O + keto-phenylpyruvate in the cytosol. carboxy-S-adenosyl-L-methionine synthase, encoded by KEBJDGKG_01928.
- FMN + H2O => phosphate + riboflavin in the periplasm. Acid phosphatase (FMN), encoded by KEBJDGKG_00379.
- preuroporphyrinogen(8-) => H2O + uroporphyrinogen III(8-) in the cytosol. uroporphyrinogen-III synthase (EC 4.2.1.75), encoded by KEBJDGKG_04038.
- 2 (S)-S-adenosyl-L-methionine + uroporphyrinogen III(8-) => 2 S-adenosyl-L-homocysteine zwitterion + hydron + precorrin-2(7-) in the cytosol. uroporphyrinogen methyltransferase (EC 2.1.1.107), encoded by KEBJDGKG_03582.
- 7,8-dihydroneopterin 3'-phosphate(2-) + H2O => Dihydroneopterin + phosphate in the cytosol. Dihydroneopterin monophosphate dephosphorylase, no gene assigned.
- Dihydroneopterin <=> 7,8-dihydromonapterin in the cytosol. Dihydroneopterin epimerase, encoded by KEBJDGKG_03291.
- Dihydroneopterin <=> 2-amino-6-(hydroxymethyl)-7,8-dihydropteridin-4-ol + (Z)-1,2-ethenediol in the cytosol. Dihydroneopterin aldolase reversible, encoded by KEBJDGKG_03291.
- 2-amino-6-(hydroxymethyl)-7,8-dihydropteridin-4-ol + ATP(4-) => (2-amino-4-hydroxy-7,8-dihydropteridin-6-yl)methyl diphosphate(3-) + adenosine 5'-monophosphate(2-) + hydron in the cytosol. 6-hydroxymethyl-dihydropterin pyrophosphokinase, encoded by KEBJDGKG_00138.
- GTP(4-) + 3 H2O => 2,5-diamino-6-(1-D-ribosylamino)pyrimidin-4(3H)-one 5'-phosphate(2-) + formate + 2 hydron + diphosphate(3-) in the cytosol. GTP cyclohydrolase II (25drapp) (EC 3.5.4.25), encoded by KEBJDGKG_01331.
- ATP(4-) + GTP(4-) => adenosine 5'-monophosphate(2-) + guanosine 3'-diphosphate 5'-triphosphate(7-) + hydron in the cytosol. GTP diphosphokinase (EC 2.7.6.5), encoded by KEBJDGKG_02987.
- guanosine 3'-diphosphate 5'-triphosphate(7-) + H2O => hydron + phosphate + guanosine 3',5'-bis(diphosphate)(6-) in the cytosol. guanosine-5'-triphosphate,3'-diphosphate diphosphatase (EC 3.6.1.11, 3.6.1.40), encoded by KEBJDGKG_04012.
- H2O + guanosine 3',5'-bis(diphosphate)(6-) => GDP(3-) + diphosphate(3-) in the cytosol. guanosine-3',5'-bis(diphosphate) 3'-diphosphatase (EC 3.1.7.2), encoded by KEBJDGKG_03881.
- ATP(4-) + GDP(3-) => adenosine 5'-monophosphate(2-) + hydron + guanosine 3',5'-bis(diphosphate)(6-) in the cytosol. GDP diphosphokinase (EC 2.7.6.5), encoded by KEBJDGKG_02987 or KEBJDGKG_03881.
- guanosine 3'-diphosphate 5'-triphosphate(7-) + H2O => GTP(4-) + diphosphate(3-) in the cytosol. guanosine 3'-diphosphate 5'-triphosphate 3'-diphosphatase (EC 3.1.7.2), encoded by KEBJDGKG_03881.
- GTP(4-) + H2O => 7,8-dihydroneopterin 3'-triphosphate(4-) + formate + hydron in the cytosol. GTP cyclohydrolase I (EC 3.5.4.16), encoded by KEBJDGKG_02217.
- 7,8-dihydroneopterin 3'-triphosphate(4-) + H2O => 7,8-dihydroneopterin 3'-phosphate(2-) + hydron + diphosphate(3-) in the cytosol. Dihydroneopterin triphosphate pyrophosphatase (EC 3.6.1.67), encoded by KEBJDGKG_01923 or KEBJDGKG_00096.
- 7,8-dihydroneopterin 3'-triphosphate(4-) <=> 7,8-dihydromonapterin 3-triphosphate(4-) in the cytosol. dihydroneopterin triphosphate 2'-epimerase (EC 5.1.99.), encoded by KEBJDGKG_02354.
- 7,8-dihydroneopterin 3'-triphosphate(4-) + H2O => acetaldehyde + 5,6,7,8-tetrahydropterin-6-carboxylate + hydron + triphosphate(4-) in the cytosol. 6-carboxy-5,6,7,8-tetrahydropterin synthase (EC 4.1.2.50), encoded by KEBJDGKG_02976.
- GTP(4-) + H2O => Cyclic pyranopterin monophosphate + diphosphate(3-) in the cytosol. Cyclic pyranopterin monophosphate synthase, encoded by KEBJDGKG_00750 and KEBJDGKG_00748.
- H2O + NMN(-) => ammonium + nicotinate D-ribonucleotide(2-) in the cytosol. nicotinamide-nucleotide amidase (EC 3.5.1.42), encoded by KEBJDGKG_02905.
- H2O + 4 porphobilinogen(1-) => preuroporphyrinogen(8-) + 4 ammonium in the cytosol. hydroxymethylbilane synthase (EC 2.5.1.61, 4.3.1.8), encoded by KEBJDGKG_04039.
- H2O + NMN(-) => hydron + nicotinamide + D-ribofuranose 5-phosphate(2-) in the cytosol. NMN nucleosidase (EC 3.2.2.14), no gene assigned.